One subsystem of AGORA2 Staphylococcus lugdunensis VCU139, a genome-scale metabolic model of Staphylococcus lugdunensis VCU139, version 2.01: 18 reactions and 22 genes.

reaction | equation | compartment | EC | gene rule | PMID
aconitase (half-reaction A, Citrate hydro-lyase) | Citrate <-> cis-Aconitate + Water | cytosol | 4.2.1.3 | unknown gene and (SEVCU139_RS00650 or acnA) | -
aconitase (half-reaction B, Isocitrate hydro-lyase) | cis-Aconitate + Water <-> Isocitrate | cytosol | 4.2.1.3 | (SEVCU139_RS00650 or acnA) and unknown gene | -
Oxaloacetate synthase, reversible | Citrate + Coenzyme A + proton <-> Acetyl-CoA + Water + Oxaloacetate | cytosol | 2.3.3.1, 2.3.3.3, 4.1.3.7 | SEVCU139_RS04400 or AL499_RS11320 | -
Malate Dehydrogenase | L-malate + Nicotinamide adenine dinucleotide <-> proton + Nicotinamide adenine dinucleotide - reduced + Oxaloacetate | cytosol | 1.1.1.299, 1.1.1.37 | (WP_002492951.1 or SEVCU139_RS09975) or (SEVCU139_RS09975 or WP_002492951.1) | -
ITP oxaloacetate carboxy lyase adding ITP phosphoenolpyruvate forming, irreversible | ITP(3-) + Oxaloacetate -> Carbon dioxide + IDP(3-) + Phosphoenolpyruvate | cytosol | - | SEVCU139_RS11420 or coaBC | -
phosphoenolpyruvate carboxykinase | ATP + Oxaloacetate <-> ADP + Carbon dioxide + Phosphoenolpyruvate | cytosol | 4.1.1.49 | SEVCU139_RS07270 | -
succinate dehyrdogenase | Flavin adenine dinucleotide reduced + Ubiquinone-8 <-> Flavin adenine dinucleotide oxidized + Ubiquinol-8 | cytosol | 1.3.99.1 | (SEVCU139_RS11620 and (SEVCU139_RS11625 or sdhA)) or SEVCU139_RS11630 | -
fumarate reductase | Fumarate + Menaquinol 8 -> Menaquinone 8 + Succinate | cytosol | 1.3.99.1 | (SEVCU139_RS11625 or sdhA) or unknown genes and SEVCU139_RS11630 and unknown genes or ((SEVCU139_RS11625 or sdhA) and SEVCU139_RS11620) | -
Malate dehydrogenase (menaquinone 8 as acceptor) | L-malate + Menaquinone 8 -> Menaquinol 8 + Oxaloacetate | cytosol | 1.1.5.4 | SEVCU139_RS04105 or SEVCU139_RS05895 or lqo or WP_002460186.1 | -
succinate dehydrogenase | Flavin adenine dinucleotide oxidized + Succinate <-> Flavin adenine dinucleotide reduced + Fumarate | cytosol | 1.3.5.2 | SEVCU139_RS11630 and SEVCU139_RS11620 and (sdhA or SEVCU139_RS11625) | -
fumarate reductase | 2-Demethylmenaquinol 8 + Fumarate -> 2-Demethylmenaquinone 8 + Succinate | cytosol | 1.3.99.1 | (SEVCU139_RS11625 or sdhA) or unknown genes and SEVCU139_RS11630) or ((sdhA or SEVCU139_RS11625) and SEVCU139_RS11620) | -
succinate dehydrogenase (irreversible) | Ubiquinone-8 + Succinate -> Fumarate + Ubiquinol-8 | cytosol | 1.3.5.2 | (SEVCU139_RS11625 or sdhA) or unknown genes and SEVCU139_RS11630) or (SEVCU139_RS11620 and (SEVCU139_RS11625 or sdhA)) | -
fumarate reductase | Fumarate + Ubiquinol-8 -> Ubiquinone-8 + Succinate | cytosol | 1.3.99.1 | - | -
succinyl-CoA synthetase (ADP-forming) | ATP + Coenzyme A + Succinate <-> ADP + hydrogenphosphate + Succinyl-CoA | cytosol | 6.2.1.5 | SEVCU139_RS11330 and SEVCU139_RS11325 | -
2-oxoglutarate synthase (rev) | Carbon dioxide + Reduced ferredoxin + Succinyl-CoA <-> 2-Oxoglutarate + Coenzyme A + Oxidized ferredoxin + proton | cytosol | 1.2.7.3 | SEVCU139_RS02485 or SEVCU139_RS02480 | -
Fumarase | Fumarate + Water <-> L-malate | cytosol | 4.2.1.2 | SEVCU139_RS07085 | -
(S)-Malate:FAD oxidoreductase, irreversible | Flavin adenine dinucleotide oxidized + L-malate -> Flavin adenine dinucleotide reduced + Oxaloacetate | cytosol | - | SEVCU139_RS04105 or SEVCU139_RS05895 or lqo or WP_002460186.1 | -
Malate dehydrogenase (ubiquinone 8 as acceptor) | L-malate + Ubiquinone-8 -> Oxaloacetate + Ubiquinol-8 | cytosol | 1.1.5.4 | SEVCU139_RS05895 or SEVCU139_RS04105 or WP_002460186.1 or lqo | -

Genes: SEVCU139_RS00650, acnA, SEVCU139_RS11625, sdhA, SEVCU139_RS11630, SEVCU139_RS11620, SEVCU139_RS07085, SEVCU139_RS04105, SEVCU139_RS05895, lqo, WP_002460186.1, WP_002492951.1, SEVCU139_RS09975, SEVCU139_RS11420, coaBC, SEVCU139_RS04400, AL499_RS11320, SEVCU139_RS02485, SEVCU139_RS02480, SEVCU139_RS07270, SEVCU139_RS11330, SEVCU139_RS11325

Subsystem: Citric acid cycle